# Cardiolipin Biosynthesis CL(i-13:0/18:2(9Z,11Z)/i-21:0/24:0) (SMP0702695)

Organism: Rattus norvegicus
Category: Metabolite Pathway / Metabolic
Propagated by homology from SMP0242231

## Description
Cardiolipin (CL) is an important component of the inner mitochondrial membrane where it constitutes about 20% of the total lipid composition. It is essential for the optimal function of numerous enzymes that are involved in mitochondrial energy metabolism (Wikipedia). Cardiolipin biosynthesis occurs mainly in the mitochondria, but there also exists an alternative synthesis route for CDP-diacylglycerol that takes place in the endoplasmic reticulum. This second route may supplement this pathway. All membrane-localized enzymes are coloured dark green in the image. First, dihydroxyacetone phosphate (or glycerone phosphate) from glycolysis is used by the cytosolic enzyme glycerol-3-phosphate dehydrogenase [NAD(+)] to synthesize sn-glycerol 3-phosphate. Second, the mitochondrial outer membrane enzyme glycerol-3-phosphate acyltransferase esterifies an acyl-group to the sn-1 position of sn-glycerol 3-phosphate to form 1-acyl-sn-glycerol 3-phosphate (lysophosphatidic acid or LPA). Third, the enzyme 1-acyl-sn-glycerol-3-phosphate acyltransferase converts LPA into phosphatidic acid (PA or 1,2-diacyl-sn-glycerol 3-phosphate) by esterifying an acyl-group to the sn-2 position of the glycerol backbone. PA is then transferred to the inner mitochondrial membrane to continue cardiolipin synthesis. Fourth, magnesium-dependent phosphatidate cytidylyltransferase catalyzes the conversion of PA into CDP-diacylglycerol. Fifth, CDP-diacylglycerol--glycerol-3-phosphate 3-phosphatidyltransferase synthesizes phosphatidylglycerophosphate (PGP). Sixth, phosphatidylglycerophosphatase and protein-tyrosine phosphatase dephosphorylates PGP to form phosphatidylglycerol (PG). Last, cardiolipin synthase catalyzes the synthesis of cardiolipin by transferring a phosphatidyl group from a second CDP-diacylglycerol to PG. It requires a divalent metal cation cofactor.

## References
PMID 15057822, PMID 22673903, PMID 15489334, PMID 15632090